Organism: Bos taurus
Category: Metabolic
Propagated by homology from PW034445

## Summary
A triglyceride (TG, triacylglycerol, TAG, or triacylglyceride) is an ester derived from glycerol and three fatty acids. Triglycerides are the main constituents of body fat in humans and other animals, as well as vegetable fat. They are also present in the blood to enable the bidirectional transference of adipose fat and blood glucose from the liver, and are a major component of human skin oils. (Wikipedia) De novo biosynthesis of triglycerides is also known as the phosphatidic acid pathway, and it is mainly associated with the liver and adipose tissue. All membrane-localized enzymes are coloured dark green in the image. First, dihydroxyacetone phosphate (or glycerone phosphate) from glycolysis is used by the cytosolic enzyme glycerol-3-phosphate dehydrogenase [NAD(+)] to synthesize sn-glycerol 3-phosphate. Second, the mitochondrial outer membrane enzyme glycerol-3-phosphate acyltransferase esterifies an acyl-group to the sn-1 position of sn-glycerol 3-phosphate to form 1-acyl-sn-glycerol 3-phosphate (lysophosphatidic acid or LPA). The next three steps are localized to the endoplasmic reticulum membrane. The enzyme 1-acyl-sn-glycerol-3-phosphate acyltransferase converts LPA into phosphatidic acid (1,2-diacyl-sn-glycerol 3-phosphate) by esterifying an acyl-group to the sn-2 position of the glycerol backbone. Next, magnesium-dependent phosphatidate phosphatase catalyzes the conversion of phosphatidic acid into diacylglycerol. Last, the enzyme diacylglycerol O-acyltransferase synthesizes triacylglycerol from diacylglycerol and a fatty acyl-CoA.

## Proteins
Glycerol-3-phosphate dehydrogenase [NAD(+)], cytoplasmic (GPD1, Q5EA88)

## Metabolites
Coenzyme A; Decanoyl-CoA; DG(19:0/i-22:0/0:0); Dihydroxyacetone phosphate; Glycerol 3-phosphate; Hydrogen Ion; Isodocosanoyl-CoA; LysoPA(19:0/0:0); NAD; NADH; Nonadecanoyl-CoA; PA(19:0/i-22:0); Phosphate; TG(19:0/i-22:0/10:0); Water

## Reactions among these elements
1. Dihydroxyacetone phosphate + NADH => Glycerol 3-phosphate + NAD; catalysed by Glycerol-3-phosphate dehydrogenase [NAD(+)], cytoplasmic (GPD1)
2. Nonadecanoyl-CoA + Glycerol 3-phosphate => Coenzyme A + LysoPA(19:0/0:0); catalysed by Glycerol-3-phosphate acyltransferase (GNPAT), glycerol-3-phosphate acyltransferase
3. LysoPA(19:0/0:0) + Isodocosanoyl-CoA => Coenzyme A + PA(19:0/i-22:0); catalysed by 1-Acyl-sn-glycerol-3-phosphate acyltransferase (AGPAT1)
4. PA(19:0/i-22:0) + Water => DG(19:0/i-22:0/0:0) + Phosphate; catalysed by Phosphatidate phosphatase
5. DG(19:0/i-22:0/0:0) + Decanoyl-CoA => TG(19:0/i-22:0/10:0) + Coenzyme A; catalysed by Diacylglycerol O-acyltransferase

Pathway: De Novo Triacylglycerol Biosynthesis TG(19:0/i-22:0/10:0) (PW161313)